Pathway: Metabolic pathways - Podospora pseudoanserina (part 9 of 10)
KEGG pathway ppsa01100
Organism: Podospora pseudoanserina (Eukaryotes > Fungi > Ascomycetes > Sordariomycetes)
The steps and any description are KEGG's general ones. This genome's genes are matched to them by orthology.

[Further reactions]
N-Methylputrescine <=> 1-Methylpyrrolinium. N-Methylputrescine + Oxygen + H+ <=> 1-Methylpyrrolinium + Hydrogen peroxide + Ammonia (R04027, EC 1.4.3.21). Catalysed by primary-amine oxidase: AMO1, QC764_504820, QC764_507980, QC764_509740.
5-Hydroxy-L-tryptophan <=> 5-Hydroxy-N-formylkynurenine. 5-Hydroxy-L-tryptophan + Oxygen <=> 5-Hydroxy-N-formylkynurenine (R02702, EC 1.13.11.52). Catalysed by indoleamine 2,3-dioxygenase: QC764_201070, BNA2, QC764_700760.
L-Noradrenaline <=> 3,4-Dihydroxymandelaldehyde. L-Noradrenaline + H2O + Oxygen <=> 3,4-Dihydroxymandelaldehyde + Ammonia + Hydrogen peroxide (R02532, EC 1.4.3.4). Catalysed by monoamine oxidase: QC764_403920.
3,4-Dihydroxymandelaldehyde <=> L-Adrenaline. L-Adrenaline + H2O + Oxygen <=> 3,4-Dihydroxymandelaldehyde + Methylamine + Hydrogen peroxide (R02919, EC 1.4.3.4). Catalysed by monoamine oxidase: QC764_403920.
L-Adrenaline <=> L-Metanephrine. S-Adenosyl-L-methionine + L-Adrenaline <=> S-Adenosyl-L-homocysteine + L-Metanephrine (R02920, EC 2.1.1.6). Catalysed by catechol O-methyltransferase: QC764_607870.
L-Metanephrine <=> 3-Methoxy-4-hydroxyphenylglycolaldehyde. L-Metanephrine + H2O + Oxygen <=> 3-Methoxy-4-hydroxyphenylglycolaldehyde + Hydrogen peroxide + Methylamine (R04894, EC 1.4.3.4). Catalysed by monoamine oxidase: QC764_403920.
3,4-Dihydroxymandelaldehyde <=> 3,4-Dihydroxyphenylethyleneglycol. 3,4-Dihydroxyphenylethyleneglycol + NAD+ <=> 3,4-Dihydroxymandelaldehyde + NADH + H+ (R04880, EC 1.1.1.1). Catalysed by S-(hydroxymethyl)glutathione dehydrogenase / alcohol dehydrogenase: FDH1_1; alcohol dehydrogenase, propanol-preferring: ADH1_1, ADH1_2.
3,4-Dihydroxyphenylethyleneglycol <=> 3-Methoxy-4-hydroxyphenylethyleneglycol. S-Adenosyl-L-methionine + 3,4-Dihydroxyphenylethyleneglycol <=> S-Adenosyl-L-homocysteine + 3-Methoxy-4-hydroxyphenylethyleneglycol (R04881, EC 2.1.1.6). Catalysed by catechol O-methyltransferase: QC764_607870.
3,4-Dihydroxymandelate <=> 3-Methoxy-4-hydroxymandelate. S-Adenosyl-L-methionine + 3,4-Dihydroxymandelate <=> S-Adenosyl-L-homocysteine + 3-Methoxy-4-hydroxymandelate (R04887, EC 2.1.1.6). Catalysed by catechol O-methyltransferase: QC764_607870.
L-Noradrenaline <=> L-Normetanephrine. S-Adenosyl-L-methionine + L-Noradrenaline <=> S-Adenosyl-L-homocysteine + L-Normetanephrine (R02534, EC 2.1.1.6). Catalysed by catechol O-methyltransferase: QC764_607870.
L-Normetanephrine <=> 3-Methoxy-4-hydroxyphenylglycolaldehyde. L-Normetanephrine + H2O + Oxygen <=> 3-Methoxy-4-hydroxyphenylglycolaldehyde + Ammonia + Hydrogen peroxide (R04893, EC 1.4.3.4). Catalysed by monoamine oxidase: QC764_403920.
L-Glutamate 5-semialdehyde <=> L-Glutamate. L-Glutamate 5-semialdehyde + NAD+ + H2O <=> L-Glutamate + NADH + H+ (R00245, EC 1.2.1.88). Catalysed by 1-pyrroline-5-carboxylate dehydrogenase: PUT2.
3'-Phosphoadenylyl sulfate <=> Adenylyl sulfate. 3'-Phosphoadenylyl sulfate + H2O <=> Adenylyl sulfate + Orthophosphate (R00508, EC 3.1.3.7). Catalysed by 3'(2'), 5'-bisphosphate nucleotidase: MET22 (QC764_407120), QC764_501490, QC764_611750.
Arabinan <=> L-Arabinose. Arabinan + H2O <=> Arabinan + L-Arabinose (R01762, EC 3.2.1.55). Catalysed by alpha-L-arabinofuranosidase: QC764_511670.
Lactose <=> alpha-D-Glucose + D-Galactose. Lactose + H2O <=> alpha-D-Glucose + D-Galactose (R01678, EC 3.2.1.23). Catalysed by beta-galactosidase: LAC4 (QC764_105180), QC764_302620, QC764_407810.
Raffinose <=> Sucrose. Raffinose + H2O <=> D-Galactose + Sucrose (R01103, EC 3.2.1.22). Catalysed by alpha-galactosidase: QC764_506680, QC764_607390.
Melibiose <=> D-Glucose. Melibiose + H2O <=> D-Galactose + D-Glucose (R01101, EC 3.2.1.22). Catalysed by alpha-galactosidase: QC764_506680, QC764_607390.
D-Gal alpha 1->6D-Gal alpha 1->6D-Glucose <=> D-Galactose. D-Gal alpha 1->6D-Gal alpha 1->6D-Glucose + H2O <=> D-Galactose + Melibiose (R05549, EC 3.2.1.22). Catalysed by alpha-galactosidase: QC764_506680, QC764_607390.
Raffinose <=> Stachyose. Stachyose + H2O <=> Raffinose + D-Galactose (R03634, EC 3.2.1.22). Catalysed by alpha-galactosidase: QC764_506680, QC764_607390.
1-Alkyl-2-acylglycerol <=> 1-Alkyl-2-acylglycerophosphoethanolamine. CDP-ethanolamine + 1-Alkyl-2-acylglycerol <=> CMP + 1-Alkyl-2-acylglycerophosphoethanolamine (R06364, EC 2.7.8.1). Catalysed by ethanolaminephosphotransferase: QC764_102100, EPT1.
sn-Glycerol 3-phosphate <=> Glycerol. sn-Glycerol 3-phosphate + H2O <=> Glycerol + Orthophosphate (R00841, EC 3.1.3.21). Catalysed by glycerol-1-phosphatase: GPP1 (QC764_112060).
sn-Glycerol 3-phosphate <=> Glycerone phosphate. sn-Glycerol 3-phosphate + NAD+ <=> Glycerone phosphate + NADH + H+ (R00842, EC 1.1.1.8). Catalysed by glycerol-3-phosphate dehydrogenase (NAD+): GPD1 (QC764_106190).
sn-Glycerol 3-phosphate <=> Glycerol. ATP + Glycerol <=> ADP + sn-Glycerol 3-phosphate (R00847, EC 2.7.1.30). Catalysed by glycerol kinase: GUT1 (QC764_407610).
sn-Glycerol 3-phosphate <=> Glycerone phosphate. sn-Glycerol 3-phosphate + FAD <=> Glycerone phosphate + FADH2 (R00848, EC 1.1.5.3). Catalysed by glycerol-3-phosphate dehydrogenase: GUT2 (QC764_605500).
1-Acyl-sn-glycerol 3-phosphate <=> Acylglycerone phosphate. 1-Acyl-sn-glycerol 3-phosphate + NADP+ <=> Acylglycerone phosphate + NADPH + H+ (R02756, EC 1.1.1.101). Catalysed by 1-acylglycerone phosphate reductase: AYR1 (QC764_0098170).
O-Alkylglycerone phosphate <=> 1-Alkyl-sn-glycero-3-phosphate. 1-Alkyl-sn-glycero-3-phosphate + NADP+ <=> O-Alkylglycerone phosphate + NADPH + H+ (R04360, EC 1.1.1.101). Catalysed by 1-acylglycerone phosphate reductase: AYR1.
2-Acetyl-1-alkyl-sn-glycero-3-phosphocholine <=> 1-Organyl-2-lyso-sn-glycero-3-phosphocholine. Acetyl-CoA + 1-Organyl-2-lyso-sn-glycero-3-phosphocholine <=> CoA + 2-Acetyl-1-alkyl-sn-glycero-3-phosphocholine (R03437, EC 2.3.1.67). Catalysed by lysophospholipid acyltransferase: ale1.
1-Organyl-2-lyso-sn-glycero-3-phosphocholine <=> 1-Radyl-2-acyl-sn-glycero-3-phosphocholine. 1-Radyl-2-acyl-sn-glycero-3-phosphocholine + H2O <=> 1-Organyl-2-lyso-sn-glycero-3-phosphocholine + Carboxylate (R07387, EC 3.1.1.4). Catalysed by TAG lipase / steryl ester hydrolase / phospholipase A2 / LPA acyltransferase: TGL5; cytosolic phospholipase A2: QC764_304760.
2-Acetyl-1-alkyl-sn-glycero-3-phosphocholine <=> 1-Organyl-2-lyso-sn-glycero-3-phosphocholine. 2-Acetyl-1-alkyl-sn-glycero-3-phosphocholine + H2O <=> 1-Organyl-2-lyso-sn-glycero-3-phosphocholine + Acetate (R04452, EC 3.1.1.47). Catalysed by platelet-activating factor acetylhydrolase: QC764_106890, QC764_208850, QC764_512800; platelet-activating factor acetylhydrolase IB subunit alpha: LIS1_1 (QC764_210070), LIS1_2 (QC764_501030).
1,2-Diacyl-sn-glycerol <=> Triacylglycerol. Phospholipid + 1,2-Diacyl-sn-glycerol <=> Lysophospholipid + Triacylglycerol (R05333, EC 2.3.1.158). Catalysed by phospholipid:diacylglycerol acyltransferase: LRO1 (QC764_505600).
1,2-Diacyl-sn-glycerol <=> Phosphatidate. CTP + 1,2-Diacyl-sn-glycerol <=> CDP + Phosphatidate (R09944, EC 2.7.1.174). Catalysed by diacylglycerol kinase (CTP): DGK1 (QC764_605160).
N-Acetyl-D-glucosamine 6-phosphate <=> D-Glucosamine 6-phosphate. N-Acetyl-D-glucosamine 6-phosphate + H2O <=> D-Glucosamine 6-phosphate + Acetate (R02059, EC 3.5.1.25). Catalysed by N-acetylglucosamine-6-phosphate deacetylase: NAG2 (QC764_408730).
cis-4-Hydroxy-D-proline <=> 1-Pyrroline-4-hydroxy-2-carboxylate. cis-4-Hydroxy-D-proline + Oxygen <=> 1-Pyrroline-4-hydroxy-2-carboxylate + Hydrogen peroxide (R04221, EC 1.4.3.3). Catalysed by D-amino-acid oxidase: DAO1.
3-(Methylthio)propanoate <=> 1,2-Dihydroxy-5-(methylthio)pent-1-en-3-one. 1,2-Dihydroxy-5-(methylthio)pent-1-en-3-one + Oxygen <=> 3-(Methylthio)propanoate + Formate + CO (R07363, EC 1.13.11.53). Catalysed by 1,2-dihydroxy-3-keto-5-methylthiopentene dioxygenase: ADI1_3.
1-Aminocyclopropane-1-carboxylate <=> 2-Oxobutanoate. 1-Aminocyclopropane-1-carboxylate + H2O <=> 2-Oxobutanoate + Ammonia (R00997, EC 3.5.99.7). Catalysed by 1-aminocyclopropane-1-carboxylate deaminase: QC764_203080.
Ethylene oxide <=> Ethylene glycol. Ethylene oxide + H2O <=> Ethylene glycol (R05842, EC 3.3.2.10). Catalysed by soluble epoxide hydrolase / lipid-phosphate phosphatase: QC764_700040.
Methanol <=> Formaldehyde. Methanol + Oxygen <=> Formaldehyde + Hydrogen peroxide (R00608, EC 1.1.3.13). Catalysed by alcohol oxidase: QC764_000340, AOX1 (QC764_121970).
Phytic acid <=> 1-Diphosinositol pentakisphosphate. ATP + Phytic acid <=> ADP + 1-Diphosinositol pentakisphosphate (R05799, EC 2.7.4.24). Catalysed by inositol-hexakisphosphate/diphosphoinositol-pentakisphosphate 1-kinase: VIP1 (QC764_123720).
1-Diphosinositol pentakisphosphate <=> 1D-myo-Inositol 1,5-bis(diphosphate) 2,3,4,6-tetrakisphosphate. ATP + 1-Diphosinositol pentakisphosphate <=> ADP + 1D-myo-Inositol 1,5-bis(diphosphate) 2,3,4,6-tetrakisphosphate (R10548, EC 2.7.4.21). Catalysed by inositol-hexakisphosphate 5-kinase: KCS1 (QC764_604660).
Phytic acid <=> 5-PP-InsP5. ATP + Phytic acid <=> ADP + 5-PP-InsP5 (R09087, EC 2.7.4.21). Catalysed by inositol-hexakisphosphate 5-kinase: KCS1.
5-PP-InsP5 <=> 1D-myo-Inositol 1,5-bis(diphosphate) 2,3,4,6-tetrakisphosphate. ATP + 5-PP-InsP5 <=> ADP + 1D-myo-Inositol 1,5-bis(diphosphate) 2,3,4,6-tetrakisphosphate (R08964, EC 2.7.4.24). Catalysed by inositol-hexakisphosphate/diphosphoinositol-pentakisphosphate 1-kinase: VIP1.
1-Acylglycerol <=> 1,2-Diacyl-sn-glycerol. Acyl-CoA + 1-Acylglycerol <=> CoA + 1,2-Diacyl-sn-glycerol (R03755, EC 2.3.1.22). Catalysed by 2-acylglycerol O-acyltransferase 2: DGA1 (QC764_116870).
1-Acylglycerol <=> 1,2-Diacyl-sn-glycerol. 2,3-Dehydroacyl-CoA + 1-Acylglycerol <=> CoA + 1,2-Diacyl-sn-glycerol (R03756, EC 2.3.1.22). Catalysed by 2-acylglycerol O-acyltransferase 2: DGA1.
Lactosylceramide <=> Globotriaosylceramide. H2O + Globotriaosylceramide <=> D-Galactose + Lactosylceramide (R05961, EC 3.2.1.22). Catalysed by alpha-galactosidase: QC764_506680, QC764_607390.
Globotriaosylceramide <=> Globoside. H2O + Globoside <=> N-Acetyl-D-galactosamine + Globotriaosylceramide (R05963, EC 3.2.1.52). Catalysed by hexosaminidase: NAG1_1.
GM3 <=> GM2. GM2 + H2O <=> GM3 + N-Acetyl-D-galactosamine (R06004, EC 3.2.1.52). Catalysed by hexosaminidase: NAG1_1.
Pectate <=> 4-(4-Deoxy-alpha-D-gluc-4-enuronosyl)-D-galacturonate. Pectate <=> 4-(4-Deoxy-alpha-D-gluc-4-enuronosyl)-D-galacturonate + Pectate (R02361, EC 4.2.2.2). Catalysed by pectate lyase: QC764_0099870, QC764_501370, QC764_501860, QC764_611500; pectate lyase: QC764_401490, QC764_510960.
Phosphatidylethanolamine <=> Phosphatidate. Phosphatidylethanolamine + H2O <=> Ethanolamine + Phosphatidate (R02051, EC 3.1.4.4). Catalysed by phospholipase D1/2: QC764_122750, QC764_301360, SPO14.
CDP-diacylglycerol <=> Phosphatidylglycerophosphate. CDP-diacylglycerol + sn-Glycerol 3-phosphate <=> CMP + Phosphatidylglycerophosphate (R01801, EC 2.7.8.5). Catalysed by CDP-diacylglycerol---glycerol-3-phosphate 3-phosphatidyltransferase: PGS1 (QC764_207150).
CDP-diacylglycerol + Phosphatidylglycerol <=> Cardiolipin. Phosphatidylglycerol + CDP-diacylglycerol <=> Cardiolipin + CMP (R02030, EC 2.7.8.41). Catalysed by cardiolipin synthase (CMP-forming): QC764_709040.
D-Glucose 6-phosphate <=> D-Glucose. ATP + D-Glucose <=> ADP + D-Glucose 6-phosphate (R00299, EC 2.7.1.1). Catalysed by hexokinase: hxk1, GLK1, NAG5.
D-Glucose 6-phosphate <=> D-Fructose 6-phosphate (R00771, EC 5.3.1.9). Catalysed by glucose-6-phosphate isomerase: PGI1.
D-Glucose 6-phosphate <=> 1D-myo-Inositol 3-phosphate (R07324, EC 5.5.1.4). Catalysed by myo-inositol-1-phosphate synthase: INO1 (QC764_201710).
D-Ornithine <=> 5-Amino-2-oxopentanoic acid. D-Ornithine + H2O + Oxygen <=> 5-Amino-2-oxopentanoic acid + Ammonia + Hydrogen peroxide (R02457, EC 1.4.3.3). Catalysed by D-amino-acid oxidase: DAO1.
D-Ornithine <=> D-Arginine. D-Arginine + H2O <=> D-Ornithine + Urea (R02458, EC 3.5.3.10). Catalysed by guanidinobutyrase / D-arginase: QC764_116450, QC764_201200.
Lactosylceramide <=> Glucosylceramide. Lactosylceramide + H2O <=> Glucosylceramide + D-Galactose (R03355, EC 3.2.1.23). Catalysed by beta-galactosidase: LAC4, QC764_302620, QC764_407810.
Lactosylceramide sulfate <=> Gangliotriaosylceramide-II3 sulfate. Gangliotriaosylceramide-II3 sulfate + H2O <=> Lactosylceramide sulfate + N-Acetyl-D-galactosamine (R12963, EC 3.2.1.52). Catalysed by hexosaminidase: NAG1_1.
Glutathione <=> Cys-Gly. Glutathione + H2O <=> Cys-Gly + L-Glutamate (R00494, EC 3.4.19.13). Catalysed by gamma-glutamyltranspeptidase / glutathione hydrolase: QC764_210670, QC764_307450.
Cys-Gly <=> Glycine + L-Cysteine. Cys-Gly + H2O <=> L-Cysteine + Glycine (R00899, EC 3.4.13.-). Catalysed by Cys-Gly metallodipeptidase DUG1: QC764_213600.
Glutathione <=> (5-L-Glutamyl)-L-amino acid. Glutathione + L-Amino acid <=> Cys-Gly + (5-L-Glutamyl)-L-amino acid (R01262, EC 2.3.2.2). Catalysed by gamma-glutamyltranspeptidase / glutathione hydrolase: QC764_210670, QC764_307450.
Glutathione <=> R-S-Glutathione. RX + Glutathione <=> Halide + R-S-Glutathione (R03522, EC 2.5.1.18). Catalysed by glutathione S-transferase: URE2 (QC764_105100), QC764_113870, QC764_115560, QC764_121910, QC764_200040, QC764_202550, GST2 (QC764_203860), QC764_300900, GTT1 (QC764_700620).
R-S-Glutathione <=> R-S-Cysteinylglycine. R-S-Glutathione + H2O <=> R-S-Cysteinylglycine + L-Glutamate (R03916, EC 2.3.2.2). Catalysed by gamma-glutamyltranspeptidase / glutathione hydrolase: QC764_210670, QC764_307450.
R-S-Cysteinylglycine <=> S-Substituted L-cysteine. R-S-Cysteinylglycine + H2O <=> S-Substituted L-cysteine + Glycine (R04951, EC 3.4.13.-). Catalysed by Cys-Gly metallodipeptidase DUG1: QC764_213600.
Glutathione disulfide <=> Glutathione. 2 Glutathione + NADP+ <=> Glutathione disulfide + NADPH + H+ (R00115, EC 1.8.1.7). Catalysed by glutathione reductase (NADPH): GLR1 (QC764_306140).
Glutathione <=> 5-Oxoproline + Cys-Gly. Glutathione <=> Cys-Gly + 5-Oxoproline (R11861, EC 4.3.2.7). Catalysed by glutathione-specific gamma-glutamylcyclotransferase: QC764_113610.
Glutathione disulfide <=> Glutathione. 2 Glutathione + ROOH <=> Glutathione disulfide + H2O + ROH (R12578, EC 1.11.1.27). Catalysed by glutaredoxin/glutathione-dependent peroxiredoxin: PRX1 (QC764_504690).
Dolichyl diphosphate <=> Dolichyl phosphate. Dolichyl diphosphate + H2O <=> Dolichyl phosphate + Orthophosphate (R01004, EC 3.6.1.43). Catalysed by dolichyldiphosphatase: QC764_209490.
Nitroalkane <=> Nitrite. Ethylnitronate + Oxygen + Reduced FMN <=> Acetaldehyde + Nitrite + FMN + H2O (R00025, EC 1.13.12.16). Catalysed by nitronate monooxygenase: QC764_100720, QC764_402575.
4-Hydroxy-2-oxoglutarate <=> Glyoxylate. 4-Hydroxy-2-oxoglutarate <=> Pyruvate + Glyoxylate (R00470, EC 4.1.3.16). Catalysed by 4-hydroxy-2-oxoglutarate aldolase: QC764_106120, QC764_407320, QC764_407500.
L-Asparagine <=> L-Aspartate. L-Asparagine + H2O <=> L-Aspartate + Ammonia (R00485, EC 3.5.1.1). Catalysed by L-asparaginase: QC764_123350, QC764_405810.
Formamide <=> Ammonia. Formamide + H2O <=> Formate + Ammonia (R00524, EC 3.5.1.49). Catalysed by formamidase: QC764_506160.
Nitrile <=> Ammonia. Nitrile + 2 H2O <=> Carboxylate + Ammonia (R00540, EC 3.5.5.1). Catalysed by nitrilase: QC764_305180, QC764_309820.
L-Asparagine <=> L-Aspartate. ATP + L-Aspartate + L-Glutamine + H2O <=> AMP + Diphosphate + L-Asparagine + L-Glutamate (R00578, EC 6.3.5.4). Catalysed by asparagine synthase (glutamine-hydrolysing): ASN1 (QC764_209770), QC764_502140.
ITP <=> IDP. ITP + H2O <=> IDP + Orthophosphate (R00719, EC 3.6.1.5). Catalysed by Golgi apyrase: YND1.
IDP <=> IMP. IDP + H2O <=> IMP + Orthophosphate (R00961, EC 3.6.1.5). Catalysed by Golgi apyrase: YND1.
ITP <=> IMP. ITP + H2O <=> IMP + Diphosphate (R00720, EC 3.6.1.66). Catalysed by XTP/dITP diphosphohydrolase: HAM1.
ITP <=> IDP. ATP + IDP <=> ADP + ITP (R00722, EC 2.7.4.6). Catalysed by nucleoside-diphosphate kinase: ndk1.
Ethanol <=> Acetaldehyde. Ethanol + NADP+ <=> Acetaldehyde + NADPH + H+ (R00746, EC 1.1.1.2). Catalysed by alcohol dehydrogenase (NADP+): QC764_311270, QC764_409480, QC764_704560.
Ethanol <=> Acetaldehyde. Ethanol + NAD+ <=> Acetaldehyde + NADH + H+ (R00754, EC 1.1.1.1). Catalysed by S-(hydroxymethyl)glutathione dehydrogenase / alcohol dehydrogenase: FDH1_1; alcohol dehydrogenase, propanol-preferring: ADH1_1, ADH1_2.
2-(alpha-Hydroxyethyl)thiamine diphosphate <=> Acetaldehyde. Acetaldehyde + Thiamin diphosphate <=> 2-(alpha-Hydroxyethyl)thiamine diphosphate (R00755, EC 4.1.1.1). Catalysed by pyruvate decarboxylase: PDC1_1 (QC764_0078510), QC764_500520, QC764_505720.
D-Sorbitol <=> D-Fructose. D-Sorbitol + NAD+ <=> D-Fructose + NADH + H+ (R00875, EC 1.1.1.14). Catalysed by L-iditol 2-dehydrogenase: QC764_121070, QC764_123760.
Dolichyl phosphate D-mannose <=> GDP-mannose + Dolichyl phosphate. GDP-mannose + Dolichyl phosphate <=> GDP + Dolichyl phosphate D-mannose (R01009, EC 2.4.1.83). Catalysed by dolichol-phosphate mannosyltransferase: DPM1 (QC764_301610); dolichol phosphate-mannose biosynthesis regulatory protein: dpm2.
D-Ribose <=> D-Ribose 5-phosphate. ATP + D-Ribose <=> ADP + D-Ribose 5-phosphate (R01051, EC 2.7.1.15). Catalysed by ribokinase: RBK1 (QC764_303540).
ADP-ribose <=> D-Ribose 5-phosphate. ADP-ribose + H2O <=> AMP + D-Ribose 5-phosphate (R01054, EC 3.6.1.13, 3.6.1.-). Catalysed by ADP-ribose diphosphatase: YSA1_1 (QC764_115650), YSA1_2 (QC764_401650), QC764_703780; ADP-ribose diphosphatase / 8-oxo-dGDP phosphatase / ADP-D-ribose pyrophosphorylase: QC764_115300.
Nicotinamide-beta-riboside <=> Nicotinamide. Nicotinamide-beta-riboside + H2O <=> Nicotinamide + D-Ribose (R01273, EC 3.2.2.3). Catalysed by uridine nucleosidase: URH1.
2-Oxosuccinamate <=> Oxaloacetate. 2-Oxosuccinamate + H2O <=> Oxaloacetate + Ammonia (R00348, EC 3.5.1.3). Catalysed by omega-amidase: NIT3.
Acyl-[acyl-carrier protein] <=> trans-2,3-Dehydroacyl-[acyl-carrier protein]. Acyl-[acyl-carrier protein] + NADP+ <=> trans-2,3-Dehydroacyl-[acyl-carrier protein] + NADPH + H+ (R01404, EC 1.3.1.-). Catalysed by fatty acid synthase subunit beta, fungi type: FAS1_1, QC764_207300; mitochondrial enoyl-[acyl-carrier protein] reductase / trans-2-enoyl-CoA reductase: ETR1.
1,4-beta-D-Xylan <=> D-Xylose. D-Xylose + 1,4-beta-D-Xylan <=> 1,4-beta-D-Xylan + H2O (R01433, EC 3.2.1.37). Catalysed by xylan 1,4-beta-xylosidase: QC764_300580; xylan 1,4-beta-xylosidase: QC764_104810, QC764_500960.
D-Arabinono-1,4-lactone <=> Dehydro-D-arabinono-1,4-lactone. D-Arabinono-1,4-lactone + Oxygen <=> Dehydro-D-arabinono-1,4-lactone + Hydrogen peroxide (R02715, EC 1.1.3.37). Catalysed by D-arabinono-1,4-lactone oxidase: ALO1 (QC764_117130).
D-Xylose <=> D-Xylonolactone. D-Xylose + NADP+ <=> D-Xylonolactone + NADPH + H+ (R01430, EC 1.1.1.179). Catalysed by D-xylose 1-dehydrogenase (NADP+, D-xylono-1,5-lactone-forming): XYD1 (QC764_306650).
D-Xylose <=> Xylitol. Xylitol + NADP+ <=> D-Xylose + NADPH + H+ (R01431, EC 1.1.1.307, 1.1.1.431). Catalysed by D-xylose reductase: xyl1 (QC764_103840).
D-Xylose <=> Xylitol. Xylitol + NAD+ <=> D-Xylose + NADH + H+ (R09477, EC 1.1.1.307, 1.1.1.430). Catalysed by D-xylose reductase: xyl1.
Deoxycytidine <=> dCMP. dCMP + H2O <=> Deoxycytidine + Orthophosphate (R01664, EC 3.1.3.5, 3.1.3.89). Catalysed by 5'/3'-nucleotidase: QC764_501170; 5'-deoxynucleotidase: QC764_606420.
Pyridoxal <=> Pyridoxine. Pyridoxine + NADP+ <=> Pyridoxal + NADPH + H+ (R01708, EC 1.1.1.65). Catalysed by pyridoxine 4-dehydrogenase: QC764_110030.
Pyridoxal <=> Pyridoxamine. Pyridoxamine + H2O + Oxygen <=> Pyridoxal + Ammonia + Hydrogen peroxide (R01710, EC 1.4.3.5). Catalysed by pyridoxamine 5'-phosphate oxidase: PDX3.
Pyridoxal <=> Pyridoxine. Pyridoxine + Oxygen <=> Pyridoxal + Hydrogen peroxide (R01711, EC 1.4.3.5). Catalysed by pyridoxamine 5'-phosphate oxidase: PDX3.
(R)-S-Lactoylglutathione <=> (R)-Lactate. (R)-S-Lactoylglutathione + H2O <=> Glutathione + (R)-Lactate (R01736, EC 3.1.2.6). Catalysed by hydroxyacylglutathione hydrolase: GLO2_1 (QC764_0034050).
O-Acetyl-L-homoserine <=> L-Homoserine. Acetyl-CoA + L-Homoserine <=> CoA + O-Acetyl-L-homoserine (R01776, EC 2.3.1.31). Catalysed by homoserine O-acetyltransferase/O-succinyltransferase: QC764_0027310.
Quinate <=> 3-Dehydroquinate. Quinate + NAD+ <=> 3-Dehydroquinate + NADH + H+ (R01872, EC 1.1.1.24). Catalysed by quinate dehydrogenase: QA3 (QC764_505110).
ADP-ribose <=> alpha-D-Ribose 1-phosphate. ADP-ribose + H2O <=> alpha-D-Ribose 1-phosphate + AMP (R01885, EC 3.6.1.21). Catalysed by ADP-sugar diphosphatase: QC764_115640.
D-Glucosamine <=> D-Glucosamine 6-phosphate. ATP + D-Glucosamine <=> ADP + D-Glucosamine 6-phosphate (R01961, EC 2.7.1.1). Catalysed by hexokinase: hxk1, GLK1, NAG5.
D-Glucosamine <=> D-Glucosaminide. D-Glucosamine + D-Glucosaminide <=> D-Glucosaminide + H2O (R01966, EC 3.2.1.165). Catalysed by exo-1,4-beta-D-glucosaminidase: QC764_510470.
O-Acetyl-L-homoserine <=> L-Homocysteine. O-Acetyl-L-homoserine + Thiosulfate + Thioredoxin + H+ <=> L-Homocysteine + Sulfite + Thioredoxin disulfide + Acetate (R02026). Catalysed by cystathionine gamma-synthase: QC764_106770, STR2.
Imidazole-4-acetaldehyde <=> Imidazole-4-acetate. Imidazole-4-acetaldehyde + NAD+ + H2O <=> Imidazole-4-acetate + NADH + H+ (R04065, EC 1.2.1.3). Catalysed by aldehyde dehydrogenase (NAD+): ALD2, QC764_404550, ALD5.
N-Methylhistamine <=> Methylimidazole acetaldehyde. N-Methylhistamine + H2O + Oxygen <=> Methylimidazole acetaldehyde + Ammonia + Hydrogen peroxide (R04674, EC 1.4.3.4). Catalysed by monoamine oxidase: QC764_403920.
D-Mannitol 1-phosphate <=> D-Fructose 6-phosphate. D-Mannitol 1-phosphate + NAD+ <=> D-Fructose 6-phosphate + NADH + H+ (R00758, EC 1.1.1.17). Catalysed by mannitol-1-phosphate 5-dehydrogenase: QC764_610260.
5alpha-Pregnane-3,20-dione <=> Progesterone. 5alpha-Pregnane-3,20-dione + NADP+ <=> Progesterone + NADPH + H+ (R02208, EC 1.3.1.22). Catalysed by 3-oxo-5-alpha-steroid 4-dehydrogenase 3 / polyprenol reductase: DFG10.
Arachidonate <=> Phosphatidylcholine. Phosphatidylcholine + H2O <=> 1-Acyl-sn-glycero-3-phosphocholine + Arachidonate (R01317, EC 3.1.1.4). Catalysed by TAG lipase / steryl ester hydrolase / phospholipase A2 / LPA acyltransferase: TGL5; cytosolic phospholipase A2: QC764_304760.
14,15-EET <=> 14,15-DHET. 14,15-EET + H2O <=> 14,15-DHET (R07108, EC 3.3.2.10). Catalysed by soluble epoxide hydrolase / lipid-phosphate phosphatase: QC764_700040.
11,12-EET <=> 11,12-DHET. 11,12-EET + H2O <=> 11,12-DHET (R07109, EC 3.3.2.10). Catalysed by soluble epoxide hydrolase / lipid-phosphate phosphatase: QC764_700040.
8,9-EET <=> 8,9-DHET. 8,9-EET + H2O <=> 8,9-DHET (R07110, EC 3.3.2.10). Catalysed by soluble epoxide hydrolase / lipid-phosphate phosphatase: QC764_700040.
5,6-EET <=> 5,6-DHET. 5,6-EET + H2O <=> 5,6-DHET (R07111, EC 3.3.2.10). Catalysed by soluble epoxide hydrolase / lipid-phosphate phosphatase: QC764_700040.
Nicotinamide-beta-riboside <=> Nicotinamide D-ribonucleotide. Nicotinamide D-ribonucleotide + H2O <=> Nicotinamide-beta-riboside + Orthophosphate (R02323, EC 3.1.3.5, 3.1.3.-). Catalysed by 5'/3'-nucleotidase: QC764_501170; IMP and pyridine-specific 5'-nucleotidase: ISN1; pyrimidine and pyridine-specific 5'-nucleotidase: SDT1.
Nicotinamide D-ribonucleotide <=> NAD+. NAD+ + H2O <=> AMP + Nicotinamide D-ribonucleotide (R00103, EC 3.6.1.22). Catalysed by NAD+ diphosphatase: NPY1.
Nicotinamide D-ribonucleotide <=> NAD+. ATP + Nicotinamide D-ribonucleotide <=> Diphosphate + NAD+ (R00137, EC 2.7.7.1, 2.7.7.18). Catalysed by nicotinamide mononucleotide adenylyltransferase: NMA1; nicotinamide-nucleotide adenylyltransferase: QC764_611810.
Nicotinamide-beta-riboside <=> Nicotinamide D-ribonucleotide. ATP + Nicotinamide-beta-riboside <=> ADP + Nicotinamide D-ribonucleotide (R02324, EC 2.7.1.22). Catalysed by nicotinamide/nicotinate riboside kinase: NRK1.
L-Rhamnofuranose <=> L-Rhamnono-1,4-lactone. L-Rhamnofuranose + NAD+ <=> L-Rhamnono-1,4-lactone + NADH + H+ (R03942, EC 1.1.1.173). Catalysed by L-rhamnose 1-dehydrogenase: QC764_400940.
L-Rhamnono-1,4-lactone <=> L-Rhamnonate. L-Rhamnono-1,4-lactone + H2O <=> L-Rhamnonate (R03772, EC 3.1.1.65). Catalysed by L-rhamnono-1,4-lactonase: LRA2 (QC764_201140).
L-Rhamnonate <=> 2-Dehydro-3-deoxy-L-rhamnonate. L-Rhamnonate <=> 2-Dehydro-3-deoxy-L-rhamnonate + H2O (R03774, EC 4.2.1.90). Catalysed by L-rhamnonate dehydratase: QC764_400950.
2-Dehydro-3-deoxy-L-rhamnonate <=> (S)-Lactaldehyde. 2-Dehydro-3-deoxy-L-rhamnonate <=> (S)-Lactaldehyde + Pyruvate (R02261, EC 4.1.2.53). Catalysed by 2-keto-3-deoxy-L-rhamnonate aldolase: QC764_507350.
Deoxycytidine <=> Deoxyuridine. Deoxycytidine + H2O <=> Deoxyuridine + Ammonia (R02485, EC 3.5.4.5). Catalysed by cytidine deaminase: QC764_109370.
Deoxyuridine <=> dUMP. dUMP + H2O <=> Deoxyuridine + Orthophosphate (R02102, EC 3.1.3.5, 3.1.3.89). Catalysed by 5'/3'-nucleotidase: QC764_501170; 5'-deoxynucleotidase: QC764_606420.
Cinnamoyl-CoA <=> trans-Cinnamate. ATP + trans-Cinnamate + CoA <=> AMP + Diphosphate + Cinnamoyl-CoA (R02255, EC 6.2.1.12). Catalysed by 4-coumarate--CoA ligase: QC764_201960.
(R)-S-Lactoylglutathione <=> Methylglyoxal. (R)-S-Lactoylglutathione <=> Glutathione + Methylglyoxal (R02530, EC 4.4.1.5). Catalysed by lactoylglutathione lyase: GLO1 (QC764_409440).
N-Trimethyl-2-aminoethylphosphonate <=> CMP-N-trimethyl-2-aminoethylphosphonate. CTP + N-Trimethyl-2-aminoethylphosphonate <=> Diphosphate + CMP-N-trimethyl-2-aminoethylphosphonate (R02590, EC 2.7.7.15). Catalysed by choline-phosphate cytidylyltransferase: PCT1.
beta-D-Fructose 6-phosphate <=> alpha-D-Glucose 6-phosphate. alpha-D-Glucose 6-phosphate <=> beta-D-Fructose 6-phosphate (R02740, EC 5.3.1.9). Catalysed by glucose-6-phosphate isomerase: PGI1.
2-Deoxy-D-ribose 5-phosphate <=> Deoxyribose. 2-Deoxy-D-ribose 5-phosphate + ADP <=> Deoxyribose + ATP (R02750, EC 2.7.1.15). Catalysed by ribokinase: RBK1.
3-Oxoacyl-[acyl-carrier protein] <=> (3R)-3-Hydroxyacyl-[acyl-carrier protein]. (3R)-3-Hydroxyacyl-[acyl-carrier protein] + NADP+ <=> 3-Oxoacyl-[acyl-carrier protein] + NADPH + H+ (R02767, EC 1.1.1.100). Catalysed by 3-oxoacyl-[acyl-carrier protein] reductase: QC764_0006650, QC764_301620, ARP2_2.
XTP <=> Xanthosine 5'-phosphate. XTP + H2O <=> Xanthosine 5'-phosphate + Diphosphate (R02720, EC 3.6.1.66). Catalysed by XTP/dITP diphosphohydrolase: HAM1.
5-Hydroxyindoleacetaldehyde <=> Serotonin. Serotonin + H2O + Oxygen <=> 5-Hydroxyindoleacetaldehyde + Ammonia + Hydrogen peroxide (R02908, EC 1.4.3.4). Catalysed by monoamine oxidase: QC764_403920.
Pantetheine <=> Pantetheine 4'-phosphate. ATP + Pantetheine <=> ADP + Pantetheine 4'-phosphate (R02971, EC 2.7.1.33). Catalysed by type II pantothenate kinase: QC764_114520.
Leukotriene B4 <=> Leukotriene A4. Leukotriene A4 + H2O <=> Leukotriene B4 (R03057, EC 3.3.2.6). Catalysed by leukotriene-A4 hydrolase: LAP2_1 (QC764_210380).
3-Mercaptolactate <=> Mercaptopyruvate. 3-Mercaptolactate + NAD+ <=> Mercaptopyruvate + NADH + H+ (R03104, EC 1.1.1.27). Catalysed by L-lactate dehydrogenase: QC764_0062560, QC764_105390.
O-Acetyl-L-homoserine <=> L-Cystathionine. O-Acetyl-L-homoserine + L-Cysteine <=> L-Cystathionine + Acetate (R03217, EC 2.5.1.48). Catalysed by cystathionine gamma-synthase: QC764_106770, STR2.
4-Trimethylammoniobutanal <=> 4-Trimethylammoniobutanoate. 4-Trimethylammoniobutanal + NAD+ + H2O <=> 4-Trimethylammoniobutanoate + NADH + H+ (R03283, EC 1.2.1.3). Catalysed by aldehyde dehydrogenase (NAD+): ALD2, QC764_404550, ALD5.
Pseudouridine <=> Pseudouridine 5'-phosphate. ATP + Pseudouridine <=> ADP + Pseudouridine 5'-phosphate (R03315, EC 2.7.1.83). Catalysed by pseudouridylate synthase / pseudouridine kinase: QC764_107770.
N6,N6,N6-Trimethyl-L-lysine <=> (3S)-3-Hydroxy-N6,N6,N6-trimethyl-L-lysine. N6,N6,N6-Trimethyl-L-lysine + 2-Oxoglutarate + Oxygen <=> (3S)-3-Hydroxy-N6,N6,N6-trimethyl-L-lysine + Succinate + CO2 (R03451, EC 1.14.11.8). Catalysed by trimethyllysine dioxygenase: CBS1 (QC764_211760).
2-Carboxy-2,5-dihydro-5-oxofuran-2-acetate <=> 2-Oxo-2,3-dihydrofuran-5-acetate. 2-Carboxy-2,5-dihydro-5-oxofuran-2-acetate <=> 2-Oxo-2,3-dihydrofuran-5-acetate + CO2 (R03470, EC 4.1.1.44). Catalysed by 4-carboxymuconolactone decarboxylase: QC764_001120.
